One subsystem of Generated by homology with MetaCyc database (JunGeng/Microbiota-D3), a genome-scale metabolic model of Bifidobacterium pseudocatenulatum DSM 20438 = JCM 1200 = LMG 10505: 4 reactions and 4 genes.

reaction | equation | compartment | EC | gene rule | PMID
pyrroline-5-carboxylate reductase;PCA reductase | (S)-1-pyrroline-5-carboxylate + NADH-P-OR-NOP + 2 H+ => NAD(P)+ + L-proline | system | 1.5.1.2 | proC [WP_004223801.1] | -
ornithine aminotransferase;ornithine delta-transaminase;ornithine delta-aminotransferase;ornithine-delta-aminotransferase | 2-oxoglutarate + L-ornithine <=> L-glutamate + L-glutamate-5-semialdehyde | system | 2.6.1.13 | BBPC_RS05310 [WP_033524037.1] | -
glutamate 5-kinase;gamma-glutamyl kinase | ATP + L-glutamate => ADP + gamma-L-glutamyl 5-phosphate | system | 2.7.2.11 | proB [WP_004220121.1] | -
glutamate-5-semialdehyde dehydrogenase;gamma-glutamyl phosphate reductase | gamma-L-glutamyl 5-phosphate + NADPH + H+ => L-glutamate-5-semialdehyde + NADP+ + phosphate | system | 1.2.1.41 | BBPC_RS05140 [WP_004222264.1] | -

Subsystem: L-proline biosynthesis III